One subsystem of The Consensus Genome-Scale Metabolic Model of Yeast (hongzhonglu/digital_cell_course), a genome-scale metabolic model of Saccharomyces cerevisiae S288C: 8 reactions.

- 1-phosphatidyl-1D-myo-inositol (1-16:0, 2-16:1) [endoplasmic reticulum membrane] <-> 1-phosphatidyl-1D-myo-inositol (1-16:0, 2-16:1) [nucleus]. 1-phosphatidyl-1D-myo-inositol (1-16:0, 2-16:1) transport, ER membrane-nucleus, no gene assigned.
- 1-phosphatidyl-1D-myo-inositol (1-16:1, 2-16:1) [endoplasmic reticulum membrane] <-> 1-phosphatidyl-1D-myo-inositol (1-16:1, 2-16:1) [nucleus]. 1-phosphatidyl-1D-myo-inositol (1-16:1, 2-16:1) transport, ER membrane-nucleus, no gene assigned.
- 1-phosphatidyl-1D-myo-inositol (1-18:0, 2-16:1) [endoplasmic reticulum membrane] <-> 1-phosphatidyl-1D-myo-inositol (1-18:0, 2-16:1) [nucleus]. 1-phosphatidyl-1D-myo-inositol (1-18:0, 2-16:1) transport, ER membrane-nucleus, no gene assigned.
- 1-phosphatidyl-1D-myo-inositol (1-18:1, 2-16:1) [endoplasmic reticulum membrane] <-> 1-phosphatidyl-1D-myo-inositol (1-18:1, 2-16:1) [nucleus]. 1-phosphatidyl-1D-myo-inositol (1-18:1, 2-16:1) transport, ER membrane-nucleus, no gene assigned.
- 1-phosphatidyl-1D-myo-inositol (1-16:0, 2-18:1) [endoplasmic reticulum membrane] <-> 1-phosphatidyl-1D-myo-inositol (1-16:0, 2-18:1) [nucleus]. 1-phosphatidyl-1D-myo-inositol (1-16:0, 2-18:1) transport, ER membrane-nucleus, no gene assigned.
- 1-phosphatidyl-1D-myo-inositol (1-16:1, 2-18:1) [endoplasmic reticulum membrane] <-> 1-phosphatidyl-1D-myo-inositol (1-16:1, 2-18:1) [nucleus]. 1-phosphatidyl-1D-myo-inositol (1-16:1, 2-18:1) transport, ER membrane-nucleus, no gene assigned.
- 1-phosphatidyl-1D-myo-inositol (1-18:0, 2-18:1) [endoplasmic reticulum membrane] <-> 1-phosphatidyl-1D-myo-inositol (1-18:0, 2-18:1) [nucleus]. 1-phosphatidyl-1D-myo-inositol (1-18:0, 2-18:1) transport, ER membrane-nucleus, no gene assigned.
- 1-phosphatidyl-1D-myo-inositol (1-18:1, 2-18:1) [endoplasmic reticulum membrane] <-> 1-phosphatidyl-1D-myo-inositol (1-18:1, 2-18:1) [nucleus]. 1-phosphatidyl-1D-myo-inositol (1-18:1, 2-18:1) transport, ER membrane-nucleus, no gene assigned.

Subsystem: Transport [erm, n]